Metabolic pathways - Brucella abortus 2308 (part 1 of 7)
KEGG pathway bmf01100
Organism: Brucella abortus 2308 (Prokaryotes > Bacteria > Alphaproteobacteria > Brucella)
Projected from a reference pathway through KEGG orthologs, so not all of it need apply to this organism.
Class: Pathway map

[Fatty acid biosynthesis, elongation (module M00083, complete in this genome)]
Step 1: Acetyl-[acyl-carrier protein] + Malonyl-[acyl-carrier protein] <=> Acetoacetyl-[acp]. Acetyl-[acyl-carrier protein] + Malonyl-[acyl-carrier protein] <=> Acetoacetyl-[acp] + CO2 + Acyl-carrier protein (R04355, EC 2.3.1.179, 2.3.1.41). Catalysed by 3-oxoacyl-[acyl-carrier-protein] synthase I: fabB (BAB1_2173); 3-oxoacyl-[acyl-carrier-protein] synthase II: BAB1_0486, BAB1_0872, BAB1_0873.
Step 2: Acetoacetyl-[acp] <=> (3R)-3-Hydroxybutanoyl-[acyl-carrier protein]. (3R)-3-Hydroxybutanoyl-[acyl-carrier protein] + NADP+ <=> Acetoacetyl-[acp] + NADPH + H+ (R04533, EC 1.1.1.100). Catalysed by 3-oxoacyl-[acyl-carrier protein] reductase: fabG (BAB1_0483), BAB1_2039, BAB2_0029, BAB2_0461, BAB2_0826, BAB2_0975.
Step 3: (3R)-3-Hydroxybutanoyl-[acyl-carrier protein] <=> But-2-enoyl-[acyl-carrier protein]. (3R)-3-Hydroxybutanoyl-[acyl-carrier protein] <=> But-2-enoyl-[acyl-carrier protein] + H2O (R04428, EC 4.2.1.59). Catalysed by 3-hydroxyacyl-[acyl-carrier protein] dehydratase / trans-2-decenoyl-[acyl-carrier protein] isomerase: fabA (BAB1_2174); 3-hydroxyacyl-[acyl-carrier-protein] dehydratase: fabZ (BAB1_1174).
Step 4: But-2-enoyl-[acyl-carrier protein] <=> Butyryl-[acp]. Butyryl-[acp] + NAD+ <=> But-2-enoyl-[acyl-carrier protein] + NADH + H+ (R04429, EC 1.3.1.9). Catalysed by enoyl-[acyl-carrier protein] reductase I: fabI-1 (BAB1_0447), fabI-2 (BAB1_2172). Alternatively: Butyryl-[acp] + NADP+ <=> But-2-enoyl-[acyl-carrier protein] + NADPH + H+ (R04430, EC 1.3.1.10). Catalysed by enoyl-[acyl-carrier protein] reductase I: fabI-1, fabI-2.
Step 5: Butyryl-[acp] + Malonyl-[acyl-carrier protein] <=> 3-Oxohexanoyl-[acp]. Butyryl-[acp] + Malonyl-[acyl-carrier protein] <=> 3-Oxohexanoyl-[acp] + CO2 + Acyl-carrier protein (R04952, EC 2.3.1.179, 2.3.1.41). Catalysed by 3-oxoacyl-[acyl-carrier-protein] synthase I: fabB; 3-oxoacyl-[acyl-carrier-protein] synthase II: BAB1_0486, BAB1_0872, BAB1_0873.
Step 6: 3-Oxohexanoyl-[acp] <=> (3R)-3-Hydroxyhexanoyl-[acyl-carrier protein]. (3R)-3-Hydroxyhexanoyl-[acyl-carrier protein] + NADP+ <=> 3-Oxohexanoyl-[acp] + NADPH + H+ (R04953, EC 1.1.1.100). Catalysed by 3-oxoacyl-[acyl-carrier protein] reductase: fabG, BAB1_2039, BAB2_0029, BAB2_0461, BAB2_0826, BAB2_0975.
Step 7: (3R)-3-Hydroxyhexanoyl-[acyl-carrier protein] <=> trans-Hex-2-enoyl-[acp]. (3R)-3-Hydroxyhexanoyl-[acyl-carrier protein] <=> trans-Hex-2-enoyl-[acp] + H2O (R04954, EC 4.2.1.59). Catalysed by 3-hydroxyacyl-[acyl-carrier protein] dehydratase / trans-2-decenoyl-[acyl-carrier protein] isomerase: fabA; 3-hydroxyacyl-[acyl-carrier-protein] dehydratase: fabZ.
Step 8: trans-Hex-2-enoyl-[acp] <=> Hexanoyl-[acp]. Hexanoyl-[acp] + NAD+ <=> trans-Hex-2-enoyl-[acp] + NADH + H+ (R04955, EC 1.3.1.9). Catalysed by enoyl-[acyl-carrier protein] reductase I: fabI-1, fabI-2. Alternatively: Hexanoyl-[acp] + NADP+ <=> trans-Hex-2-enoyl-[acp] + NADPH + H+ (R04956, EC 1.3.1.10). Catalysed by enoyl-[acyl-carrier protein] reductase I: fabI-1, fabI-2.
Step 9: Hexanoyl-[acp] + Malonyl-[acyl-carrier protein] <=> 3-Oxooctanoyl-[acp]. Hexanoyl-[acp] + Malonyl-[acyl-carrier protein] <=> 3-Oxooctanoyl-[acp] + CO2 + Acyl-carrier protein (R04957, EC 2.3.1.179, 2.3.1.41). Catalysed by 3-oxoacyl-[acyl-carrier-protein] synthase I: fabB; 3-oxoacyl-[acyl-carrier-protein] synthase II: BAB1_0486, BAB1_0872, BAB1_0873.
Step 10: 3-Oxooctanoyl-[acp] <=> (3R)-3-Hydroxyoctanoyl-[acyl-carrier protein]. (3R)-3-Hydroxyoctanoyl-[acyl-carrier protein] + NADP+ <=> 3-Oxooctanoyl-[acp] + NADPH + H+ (R04536, EC 1.1.1.100). Catalysed by 3-oxoacyl-[acyl-carrier protein] reductase: fabG, BAB1_2039, BAB2_0029, BAB2_0461, BAB2_0826, BAB2_0975.
Step 11: (3R)-3-Hydroxyoctanoyl-[acyl-carrier protein] <=> trans-Oct-2-enoyl-[acp]. (3R)-3-Hydroxyoctanoyl-[acyl-carrier protein] <=> trans-Oct-2-enoyl-[acp] + H2O (R04537, EC 4.2.1.59). Catalysed by 3-hydroxyacyl-[acyl-carrier protein] dehydratase / trans-2-decenoyl-[acyl-carrier protein] isomerase: fabA; 3-hydroxyacyl-[acyl-carrier-protein] dehydratase: fabZ.
Step 12: trans-Oct-2-enoyl-[acp] <=> Octanoyl-[acp]. Octanoyl-[acp] + NAD+ <=> trans-Oct-2-enoyl-[acp] + NADH + H+ (R04958, EC 1.3.1.9). Catalysed by enoyl-[acyl-carrier protein] reductase I: fabI-1, fabI-2. Alternatively: Octanoyl-[acp] + NADP+ <=> trans-Oct-2-enoyl-[acp] + NADPH + H+ (R04959, EC 1.3.1.10). Catalysed by enoyl-[acyl-carrier protein] reductase I: fabI-1, fabI-2.
Step 13: Octanoyl-[acp] + Malonyl-[acyl-carrier protein] <=> 3-Oxodecanoyl-[acp]. Octanoyl-[acp] + Malonyl-[acyl-carrier protein] <=> 3-Oxodecanoyl-[acp] + CO2 + Acyl-carrier protein (R04960, EC 2.3.1.179, 2.3.1.41). Catalysed by 3-oxoacyl-[acyl-carrier-protein] synthase I: fabB; 3-oxoacyl-[acyl-carrier-protein] synthase II: BAB1_0486, BAB1_0872, BAB1_0873.
Step 14: 3-Oxodecanoyl-[acp] <=> (3R)-3-Hydroxydecanoyl-[acyl-carrier protein]. (3R)-3-Hydroxydecanoyl-[acyl-carrier protein] + NADP+ <=> 3-Oxodecanoyl-[acp] + NADPH (R04534, EC 1.1.1.100). Catalysed by 3-oxoacyl-[acyl-carrier protein] reductase: fabG, BAB1_2039, BAB2_0029, BAB2_0461, BAB2_0826, BAB2_0975.
Step 15: (3R)-3-Hydroxydecanoyl-[acyl-carrier protein] <=> trans-Dec-2-enoyl-[acp]. (3R)-3-Hydroxydecanoyl-[acyl-carrier protein] <=> trans-Dec-2-enoyl-[acp] + H2O (R04535, EC 4.2.1.59). Catalysed by 3-hydroxyacyl-[acyl-carrier protein] dehydratase / trans-2-decenoyl-[acyl-carrier protein] isomerase: fabA; 3-hydroxyacyl-[acyl-carrier-protein] dehydratase: fabZ.
Step 16: trans-Dec-2-enoyl-[acp] <=> Decanoyl-[acp]. Decanoyl-[acp] + NAD+ <=> trans-Dec-2-enoyl-[acp] + NADH + H+ (R04961, EC 1.3.1.9). Catalysed by enoyl-[acyl-carrier protein] reductase I: fabI-1, fabI-2. Alternatively: Decanoyl-[acp] + NADP+ <=> trans-Dec-2-enoyl-[acp] + NADPH + H+ (R04962, EC 1.3.1.10). Catalysed by enoyl-[acyl-carrier protein] reductase I: fabI-1, fabI-2.
Step 17: Decanoyl-[acp] + Malonyl-[acyl-carrier protein] <=> 3-Oxododecanoyl-[acp]. Decanoyl-[acp] + Malonyl-[acyl-carrier protein] <=> 3-Oxododecanoyl-[acp] + CO2 + Acyl-carrier protein (R04963, EC 2.3.1.179, 2.3.1.41). Catalysed by 3-oxoacyl-[acyl-carrier-protein] synthase I: fabB; 3-oxoacyl-[acyl-carrier-protein] synthase II: BAB1_0486, BAB1_0872, BAB1_0873.
Step 18: 3-Oxododecanoyl-[acp] <=> (3R)-3-Hydroxydodecanoyl-[acyl-carrier protein]. (3R)-3-Hydroxydodecanoyl-[acyl-carrier protein] + NADP+ <=> 3-Oxododecanoyl-[acp] + NADPH + H+ (R04964, EC 1.1.1.100). Catalysed by 3-oxoacyl-[acyl-carrier protein] reductase: fabG, BAB1_2039, BAB2_0029, BAB2_0461, BAB2_0826, BAB2_0975.
Step 19: (3R)-3-Hydroxydodecanoyl-[acyl-carrier protein] <=> trans-Dodec-2-enoyl-[acp]. (3R)-3-Hydroxydodecanoyl-[acyl-carrier protein] <=> trans-Dodec-2-enoyl-[acp] + H2O (R04965, EC 4.2.1.59). Catalysed by 3-hydroxyacyl-[acyl-carrier protein] dehydratase / trans-2-decenoyl-[acyl-carrier protein] isomerase: fabA; 3-hydroxyacyl-[acyl-carrier-protein] dehydratase: fabZ.
Step 20: trans-Dodec-2-enoyl-[acp] <=> Dodecanoyl-[acyl-carrier protein]. Dodecanoyl-[acyl-carrier protein] + NAD+ <=> trans-Dodec-2-enoyl-[acp] + NADH + H+ (R04724, EC 1.3.1.9). Catalysed by enoyl-[acyl-carrier protein] reductase I: fabI-1, fabI-2. Alternatively: Dodecanoyl-[acyl-carrier protein] + NADP+ <=> trans-Dodec-2-enoyl-[acp] + NADPH + H+ (R04725, EC 1.3.1.10). Catalysed by enoyl-[acyl-carrier protein] reductase I: fabI-1, fabI-2.
Step 21: Dodecanoyl-[acyl-carrier protein] + Malonyl-[acyl-carrier protein] <=> 3-Oxotetradecanoyl-[acp]. Dodecanoyl-[acyl-carrier protein] + Malonyl-[acyl-carrier protein] <=> 3-Oxotetradecanoyl-[acp] + CO2 + Acyl-carrier protein (R04726, EC 2.3.1.179, 2.3.1.41). Catalysed by 3-oxoacyl-[acyl-carrier-protein] synthase I: fabB; 3-oxoacyl-[acyl-carrier-protein] synthase II: BAB1_0486, BAB1_0872, BAB1_0873.
Step 22: 3-Oxotetradecanoyl-[acp] <=> (3R)-3-Hydroxytetradecanoyl-[acyl-carrier protein]. (3R)-3-Hydroxytetradecanoyl-[acyl-carrier protein] + NADP+ <=> 3-Oxotetradecanoyl-[acp] + NADPH + H+ (R04566, EC 1.1.1.100). Catalysed by 3-oxoacyl-[acyl-carrier protein] reductase: fabG, BAB1_2039, BAB2_0029, BAB2_0461, BAB2_0826, BAB2_0975.
Step 23: (3R)-3-Hydroxytetradecanoyl-[acyl-carrier protein] <=> trans-Tetradec-2-enoyl-[acp]. (3R)-3-Hydroxytetradecanoyl-[acyl-carrier protein] <=> trans-Tetradec-2-enoyl-[acp] + H2O (R04568, EC 4.2.1.59). Catalysed by 3-hydroxyacyl-[acyl-carrier protein] dehydratase / trans-2-decenoyl-[acyl-carrier protein] isomerase: fabA; 3-hydroxyacyl-[acyl-carrier-protein] dehydratase: fabZ.
Step 24: trans-Tetradec-2-enoyl-[acp] <=> Tetradecanoyl-[acp]. Tetradecanoyl-[acp] + NAD+ <=> trans-Tetradec-2-enoyl-[acp] + NADH + H+ (R04966, EC 1.3.1.9). Catalysed by enoyl-[acyl-carrier protein] reductase I: fabI-1, fabI-2. Alternatively: Tetradecanoyl-[acp] + NADP+ <=> trans-Tetradec-2-enoyl-[acp] + NADPH + H+ (R04967, EC 1.3.1.10). Catalysed by enoyl-[acyl-carrier protein] reductase I: fabI-1, fabI-2.
Step 25: Tetradecanoyl-[acp] + Malonyl-[acyl-carrier protein] <=> 3-Oxohexadecanoyl-[acp]. Tetradecanoyl-[acp] + Malonyl-[acyl-carrier protein] <=> 3-Oxohexadecanoyl-[acp] + CO2 + Acyl-carrier protein (R04968, EC 2.3.1.179, 2.3.1.41). Catalysed by 3-oxoacyl-[acyl-carrier-protein] synthase I: fabB; 3-oxoacyl-[acyl-carrier-protein] synthase II: BAB1_0486, BAB1_0872, BAB1_0873.
Step 26: 3-Oxohexadecanoyl-[acp] <=> (3R)-3-Hydroxypalmitoyl-[acyl-carrier protein]. (3R)-3-Hydroxypalmitoyl-[acyl-carrier protein] + NADP+ <=> 3-Oxohexadecanoyl-[acp] + NADPH + H+ (R04543, EC 1.1.1.100). Catalysed by 3-oxoacyl-[acyl-carrier protein] reductase: fabG, BAB1_2039, BAB2_0029, BAB2_0461, BAB2_0826, BAB2_0975.
Step 27: (3R)-3-Hydroxypalmitoyl-[acyl-carrier protein] <=> trans-Hexadec-2-enoyl-[acp]. (3R)-3-Hydroxypalmitoyl-[acyl-carrier protein] <=> trans-Hexadec-2-enoyl-[acp] + H2O (R04544, EC 4.2.1.59). Catalysed by 3-hydroxyacyl-[acyl-carrier protein] dehydratase / trans-2-decenoyl-[acyl-carrier protein] isomerase: fabA; 3-hydroxyacyl-[acyl-carrier-protein] dehydratase: fabZ.
Step 28: trans-Hexadec-2-enoyl-[acp] <=> Hexadecanoyl-[acp]. Hexadecanoyl-[acp] + NAD+ <=> trans-Hexadec-2-enoyl-[acp] + NADH + H+ (R04969, EC 1.3.1.9). Catalysed by enoyl-[acyl-carrier protein] reductase I: fabI-1, fabI-2. Alternatively: Hexadecanoyl-[acp] + NADP+ <=> trans-Hexadec-2-enoyl-[acp] + NADPH + H+ (R04970, EC 1.3.1.10). Catalysed by enoyl-[acyl-carrier protein] reductase I: fabI-1, fabI-2.

[Citrate cycle (TCA cycle, Krebs cycle) (module M00009, complete in this genome)]
Step 1: Acetyl-CoA + Oxaloacetate <=> Citrate. Citrate + CoA <=> Acetyl-CoA + H2O + Oxaloacetate (R00351, EC 2.3.3.1). Catalysed by citrate synthase: gltA (BAB1_1170).
Step 2: Citrate <=> Isocitrate. Citrate <=> cis-Aconitate + H2O (R01325, EC 4.2.1.3). Catalysed by aconitate hydratase: BAB1_0090. Then: Isocitrate <=> cis-Aconitate + H2O (R01900, EC 4.2.1.3). Catalysed by aconitate hydratase: BAB1_0090. Alternatively: Citrate <=> Isocitrate (R01324, EC 4.2.1.3). Catalysed by aconitate hydratase: BAB1_0090.
Step 3: Isocitrate <=> 2-Oxoglutarate. Isocitrate + NADP+ <=> Oxalosuccinate + NADPH + H+ (R01899, EC 1.1.1.42). Catalysed by isocitrate dehydrogenase: BAB1_1221. Then: Oxalosuccinate <=> 2-Oxoglutarate + CO2 (R00268, EC 1.1.1.42). Catalysed by isocitrate dehydrogenase: BAB1_1221. Alternatively: Isocitrate + NADP+ <=> 2-Oxoglutarate + CO2 + NADPH + H+ (R00267, EC 1.1.1.42). Catalysed by isocitrate dehydrogenase: BAB1_1221.
Step 4: 2-Oxoglutarate + Enzyme N6-(lipoyl)lysine => [Dihydrolipoyllysine-residue succinyltransferase] S-succinyldihydrolipoyllysine. 2-Oxoglutarate + Thiamin diphosphate <=> 3-Carboxy-1-hydroxypropyl-ThPP + CO2 (R00621, EC 1.2.4.2). Catalysed by 2-oxoglutarate dehydrogenase E1 component: sucA (BAB1_1923). Then: 3-Carboxy-1-hydroxypropyl-ThPP + Enzyme N6-(lipoyl)lysine <=> [Dihydrolipoyllysine-residue succinyltransferase] S-succinyldihydrolipoyllysine + Thiamin diphosphate (R03316, EC 1.2.4.2). Catalysed by 2-oxoglutarate dehydrogenase E1 component: sucA. Alternatively: 2-Oxoglutarate + Enzyme N6-(lipoyl)lysine <=> [Dihydrolipoyllysine-residue succinyltransferase] S-succinyldihydrolipoyllysine + CO2 (R01700, EC 1.2.4.2). Catalysed by 2-oxoglutarate dehydrogenase E1 component: sucA.
Step 5: [Dihydrolipoyllysine-residue succinyltransferase] S-succinyldihydrolipoyllysine => Succinyl-CoA + Enzyme N6-(dihydrolipoyl)lysine. Succinyl-CoA + Enzyme N6-(dihydrolipoyl)lysine <=> CoA + [Dihydrolipoyllysine-residue succinyltransferase] S-succinyldihydrolipoyllysine (R02570, EC 2.3.1.61). Catalysed by 2-oxoglutarate dehydrogenase E2 component (dihydrolipoamide succinyltransferase): sucB (BAB1_1922).
Step 6: Enzyme N6-(dihydrolipoyl)lysine <=> Enzyme N6-(lipoyl)lysine. Enzyme N6-(dihydrolipoyl)lysine + NAD+ <=> Enzyme N6-(lipoyl)lysine + NADH + H+ (R07618, EC 1.8.1.4). Catalysed by dihydrolipoyl dehydrogenase: BAB1_1149, lpdA-2 (BAB1_1918), lpdA-3 (BAB2_0712).
Step 7: Succinyl-CoA <=> Succinate. ATP + Succinate + CoA <=> ADP + Orthophosphate + Succinyl-CoA (R00405, EC 6.2.1.5). Catalysed by succinyl-CoA synthetase alpha subunit: BAB1_1925; succinyl-CoA synthetase beta subunit: sucC (BAB1_1926). Alternatively: Succinyl-CoA + Acetate <=> Acetyl-CoA + Succinate (R10343, EC 2.8.3.18). Catalysed by succinyl-CoA:acetate CoA-transferase: BAB1_1077.
Step 8: Succinate <=> Fumarate. Quinone + Succinate <=> Hydroquinone + Fumarate (R02164, EC 1.3.5.1). Catalysed by succinate dehydrogenase flavoprotein subunit: BAB1_1901; succinate dehydrogenase iron-sulfur subunit: BAB1_1900; succinate dehydrogenase cytochrome b subunit: sdhC (BAB1_1903); succinate dehydrogenase membrane anchor subunit: BAB1_1902.
Step 9: Fumarate <=> (S)-Malate. (S)-Malate <=> Fumarate + H2O (R01082, EC 4.2.1.2). Catalysed by fumarate hydratase, class I: BAB1_0977; fumarate hydratase, class II: fumC (BAB2_0186).
Step 10: (S)-Malate <=> Oxaloacetate. (S)-Malate + NAD+ <=> Oxaloacetate + NADH + H+ (R00342, EC 1.1.1.37). Catalysed by malate dehydrogenase: mdh (BAB1_1927).

[Tetrahydrofolate biosynthesis, GTP => THF (module M00126, complete in this genome)]
Step 1: GTP <=> Formamidopyrimidine nucleoside triphosphate. GTP + H2O <=> Formamidopyrimidine nucleoside triphosphate (R00428, EC 3.5.4.16). Catalysed by GTP cyclohydrolase IA: BAB1_1097.
Step 2: Formamidopyrimidine nucleoside triphosphate <=> 2,5-Diaminopyrimidine nucleoside triphosphate. Formamidopyrimidine nucleoside triphosphate + H2O <=> 2,5-Diaminopyrimidine nucleoside triphosphate + Formate (R05046, EC 3.5.4.16). Catalysed by GTP cyclohydrolase IA: BAB1_1097.
Step 3: 2,5-Diaminopyrimidine nucleoside triphosphate <=> 2,5-Diamino-6-(5'-triphosphoryl-3',4'-trihydroxy-2'-oxopentyl)-amino-4-oxopyrimidine (R05048, EC 3.5.4.16). Catalysed by GTP cyclohydrolase IA: BAB1_1097.
Step 4: 2,5-Diamino-6-(5'-triphosphoryl-3',4'-trihydroxy-2'-oxopentyl)-amino-4-oxopyrimidine <=> 7,8-Dihydroneopterin 3'-triphosphate. 7,8-Dihydroneopterin 3'-triphosphate + H2O <=> 2,5-Diamino-6-(5'-triphosphoryl-3',4'-trihydroxy-2'-oxopentyl)-amino-4-oxopyrimidine (R04639, EC 3.5.4.16). Catalysed by GTP cyclohydrolase IA: BAB1_1097.
Step 5: 7,8-Dihydroneopterin 3'-triphosphate <=> Dihydroneopterin phosphate. Reaction R04638. No gene is listed for this step.
Step 6: Dihydroneopterin phosphate <=> 7,8-Dihydroneopterin. Reaction R04621. No gene is listed for this step.
  Alternative to steps 5-6: 7,8-Dihydroneopterin 3'-triphosphate <=> 7,8-Dihydroneopterin. 7,8-Dihydroneopterin 3'-triphosphate + 3 H2O <=> 7,8-Dihydroneopterin + 3 Orthophosphate (R04620, EC 3.1.3.1). Catalysed by alkaline phosphatase: BAB1_1222.
Step 7: 7,8-Dihydroneopterin <=> 6-(Hydroxymethyl)-7,8-dihydropterin. 7,8-Dihydroneopterin <=> Glycolaldehyde + 6-(Hydroxymethyl)-7,8-dihydropterin (R03504, EC 4.1.2.25). Catalysed by 7,8-dihydroneopterin aldolase/epimerase/oxygenase: BAB1_1050.
Step 8: 6-(Hydroxymethyl)-7,8-dihydropterin <=> 6-Hydroxymethyl-7,8-dihydropterin diphosphate. ATP + 6-(Hydroxymethyl)-7,8-dihydropterin <=> AMP + 6-Hydroxymethyl-7,8-dihydropterin diphosphate (R03503, EC 2.7.6.3). Catalysed by 2-amino-4-hydroxy-6-hydroxymethyldihydropteridine diphosphokinase: folK (BAB1_1051).
Step 9: From the product of step 7: 6-(Hydroxymethyl)-7,8-dihydropterin <=> Dihydropteroate. 6-(Hydroxymethyl)-7,8-dihydropterin + 4-Aminobenzoate <=> Dihydropteroate + H2O (R03066, EC 2.5.1.15). Catalysed by dihydropteroate synthase: BAB1_1049.
Step 10: From the product of step 8: 6-Hydroxymethyl-7,8-dihydropterin diphosphate <=> Dihydropteroate. 6-Hydroxymethyl-7,8-dihydropterin diphosphate + 4-Aminobenzoate <=> Diphosphate + Dihydropteroate (R03067, EC 2.5.1.15). Catalysed by dihydropteroate synthase: BAB1_1049.
Step 11: Dihydropteroate <=> Dihydrofolate. ATP + Dihydropteroate + L-Glutamate <=> ADP + Orthophosphate + Dihydrofolate (R02237, EC 6.3.2.12, 6.3.2.17). Catalysed by dihydrofolate synthase / folylpolyglutamate synthase: folC (BAB1_2108).
Step 12: Dihydrofolate <=> Tetrahydrofolate. Tetrahydrofolate + NAD+ <=> Dihydrofolate + NADH + H+ (R00936, EC 1.5.1.3). Catalysed by dihydrofolate reductase: folA (BAB1_1417). Alternatively: Tetrahydrofolate + NADP+ <=> Dihydrofolate + NADPH + H+ (R00939, EC 1.5.1.3). Catalysed by dihydrofolate reductase: folA.

[Valine/isoleucine biosynthesis, pyruvate => valine / 2-oxobutanoate => isoleucine (module M00019, complete in this genome)]
Step 1: Pyruvate <=> (S)-2-Acetolactate. (S)-2-Acetolactate + CO2 <=> 2 Pyruvate (R00226, EC 2.2.1.6). Catalysed by acetolactate synthase I/II/III large subunit: ilvB (BAB1_1408), BAB2_0289; acetolactate synthase I/III small subunit: ilvN (BAB1_1407).
Step 2: (S)-2-Acetolactate <=> 3-Hydroxy-3-methyl-2-oxobutanoic acid (R05071, EC 1.1.1.86). Catalysed by ketol-acid reductoisomerase: BAB1_1399.
Step 3: 3-Hydroxy-3-methyl-2-oxobutanoic acid => (R)-2,3-Dihydroxy-3-methylbutanoate. (R)-2,3-Dihydroxy-3-methylbutanoate + NADP+ <=> 3-Hydroxy-3-methyl-2-oxobutanoic acid + NADPH + H+ (R04440, EC 1.1.1.86). Catalysed by ketol-acid reductoisomerase: BAB1_1399.
  Alternative to steps 2-3: (S)-2-Acetolactate => (R)-2,3-Dihydroxy-3-methylbutanoate. (R)-2,3-Dihydroxy-3-methylbutanoate + NADP+ <=> (S)-2-Acetolactate + NADPH + H+ (R04439, EC 1.1.1.86). Catalysed by ketol-acid reductoisomerase: BAB1_1399.
Step 4: (R)-2,3-Dihydroxy-3-methylbutanoate <=> 3-Methyl-2-oxobutanoic acid. (R)-2,3-Dihydroxy-3-methylbutanoate <=> 3-Methyl-2-oxobutanoic acid + H2O (R04441, EC 4.2.1.9). Catalysed by dihydroxy-acid dehydratase: ilvD (BAB1_0096).
Step 5: 3-Methyl-2-oxobutanoic acid <=> L-Valine. L-Valine + 2-Oxoglutarate <=> 3-Methyl-2-oxobutanoic acid + L-Glutamate (R01214, EC 2.6.1.42). Catalysed by branched-chain amino acid aminotransferase: BAB2_0572.
Step 6: New starting compound: 2-Oxobutanoate <=> (S)-2-Aceto-2-hydroxybutanoate. Pyruvate + 2-Oxobutanoate <=> (S)-2-Aceto-2-hydroxybutanoate + CO2 (R08648, EC 2.2.1.6). Catalysed by acetolactate synthase I/II/III large subunit: ilvB, BAB2_0289; acetolactate synthase I/III small subunit: ilvN.
Step 7: (S)-2-Aceto-2-hydroxybutanoate <=> (R)-3-Hydroxy-3-methyl-2-oxopentanoate (R05069, EC 1.1.1.86). Catalysed by ketol-acid reductoisomerase: BAB1_1399.
Step 8: (R)-3-Hydroxy-3-methyl-2-oxopentanoate => (R)-2,3-Dihydroxy-3-methylpentanoate. (R)-2,3-Dihydroxy-3-methylpentanoate + NADP+ <=> (R)-3-Hydroxy-3-methyl-2-oxopentanoate + NADPH + H+ (R05068, EC 1.1.1.86). Catalysed by ketol-acid reductoisomerase: BAB1_1399.
Step 9: (R)-2,3-Dihydroxy-3-methylpentanoate <=> (S)-3-Methyl-2-oxopentanoic acid. (R)-2,3-Dihydroxy-3-methylpentanoate <=> (S)-3-Methyl-2-oxopentanoic acid + H2O (R05070, EC 4.2.1.9). Catalysed by dihydroxy-acid dehydratase: ilvD.
Step 10: (S)-3-Methyl-2-oxopentanoic acid <=> L-Isoleucine. L-Isoleucine + 2-Oxoglutarate <=> (S)-3-Methyl-2-oxopentanoic acid + L-Glutamate (R02199, EC 2.6.1.42). Catalysed by branched-chain amino acid aminotransferase: BAB2_0572.

[De novo purine biosynthesis, PRPP + glutamine => IMP (module M00048, complete in this genome)]
Step 1: 5-Phospho-alpha-D-ribose 1-diphosphate + L-Glutamine <=> 5-Phosphoribosylamine. 5-Phosphoribosylamine + Diphosphate + L-Glutamate <=> L-Glutamine + 5-Phospho-alpha-D-ribose 1-diphosphate + H2O (R01072, EC 2.4.2.14). Catalysed by amidophosphoribosyltransferase: purF (BAB1_0472).
Step 2: 5-Phosphoribosylamine <=> 5'-Phosphoribosylglycinamide. ATP + 5-Phosphoribosylamine + Glycine <=> ADP + Orthophosphate + 5'-Phosphoribosylglycinamide (R04144, EC 6.3.4.13). Catalysed by phosphoribosylamine---glycine ligase: purD (BAB1_0442).
Step 3: 5'-Phosphoribosylglycinamide <=> 5'-Phosphoribosyl-N-formylglycinamide. 10-Formyltetrahydrofolate + 5'-Phosphoribosylglycinamide <=> Tetrahydrofolate + 5'-Phosphoribosyl-N-formylglycinamide (R04325, EC 2.1.2.2). Catalysed by phosphoribosylglycinamide formyltransferase 1: purN (BAB1_0730).
Step 4: 5'-Phosphoribosyl-N-formylglycinamide <=> 2-(Formamido)-N1-(5'-phosphoribosyl)acetamidine. ATP + 5'-Phosphoribosyl-N-formylglycinamide + L-Glutamine + H2O <=> ADP + Orthophosphate + 2-(Formamido)-N1-(5'-phosphoribosyl)acetamidine + L-Glutamate (R04463, EC 6.3.5.3). Catalysed by phosphoribosylformylglycinamidine synthase subunit PurS: BAB1_0861; phosphoribosylformylglycinamidine synthase subunit PurQ / glutaminase: BAB1_0860; phosphoribosylformylglycinamidine synthase subunit PurL: BAB1_0857.
Step 5: 2-(Formamido)-N1-(5'-phosphoribosyl)acetamidine <=> Aminoimidazole ribotide. ATP + 2-(Formamido)-N1-(5'-phosphoribosyl)acetamidine <=> ADP + Orthophosphate + Aminoimidazole ribotide (R04208, EC 6.3.3.1). Catalysed by phosphoribosylformylglycinamidine cyclo-ligase: purM (BAB1_0731).
Step 6: Aminoimidazole ribotide <=> 5-Carboxyamino-1-(5-phospho-D-ribosyl)imidazole. ATP + Aminoimidazole ribotide + HCO3- <=> ADP + Orthophosphate + 5-Carboxyamino-1-(5-phospho-D-ribosyl)imidazole (R07404, EC 6.3.4.18). Catalysed by 5-(carboxyamino)imidazole ribonucleotide synthase: purK (BAB1_1758).
Step 7: 5-Carboxyamino-1-(5-phospho-D-ribosyl)imidazole <=> 1-(5-Phospho-D-ribosyl)-5-amino-4-imidazolecarboxylate (R07405, EC 5.4.99.18). Catalysed by 5-(carboxyamino)imidazole ribonucleotide mutase: BAB1_1757.
Step 8: 1-(5-Phospho-D-ribosyl)-5-amino-4-imidazolecarboxylate <=> 1-(5'-Phosphoribosyl)-5-amino-4-(N-succinocarboxamide)-imidazole. ATP + 1-(5-Phospho-D-ribosyl)-5-amino-4-imidazolecarboxylate + L-Aspartate <=> ADP + Orthophosphate + 1-(5'-Phosphoribosyl)-5-amino-4-(N-succinocarboxamide)-imidazole (R04591, EC 6.3.2.6). Catalysed by phosphoribosylaminoimidazole-succinocarboxamide synthase: BAB1_0862.
Step 9: 1-(5'-Phosphoribosyl)-5-amino-4-(N-succinocarboxamide)-imidazole <=> 1-(5'-Phosphoribosyl)-5-amino-4-imidazolecarboxamide. 1-(5'-Phosphoribosyl)-5-amino-4-(N-succinocarboxamide)-imidazole <=> Fumarate + 1-(5'-Phosphoribosyl)-5-amino-4-imidazolecarboxamide (R04559, EC 4.3.2.2). Catalysed by adenylosuccinate lyase: purB (BAB1_0868).
Step 10: 1-(5'-Phosphoribosyl)-5-amino-4-imidazolecarboxamide <=> 1-(5'-Phosphoribosyl)-5-formamido-4-imidazolecarboxamide. 10-Formyltetrahydrofolate + 1-(5'-Phosphoribosyl)-5-amino-4-imidazolecarboxamide <=> Tetrahydrofolate + 1-(5'-Phosphoribosyl)-5-formamido-4-imidazolecarboxamide (R04560, EC 2.1.2.3). Catalysed by phosphoribosylaminoimidazolecarboxamide formyltransferase / IMP cyclohydrolase: purH (BAB1_1824).
Step 11: 1-(5'-Phosphoribosyl)-5-formamido-4-imidazolecarboxamide <=> IMP. IMP + H2O <=> 1-(5'-Phosphoribosyl)-5-formamido-4-imidazolecarboxamide (R01127, EC 3.5.4.10). Catalysed by phosphoribosylaminoimidazolecarboxamide formyltransferase / IMP cyclohydrolase: purH.

[Histidine biosynthesis, PRPP => histidine (module M00026, complete in this genome)]
Step 1: 5-Phospho-alpha-D-ribose 1-diphosphate <=> 1-(5-Phospho-D-ribosyl)-ATP. 1-(5-Phospho-D-ribosyl)-ATP + Diphosphate <=> ATP + 5-Phospho-alpha-D-ribose 1-diphosphate (R01071, EC 2.4.2.17). Catalysed by ATP phosphoribosyltransferase: BAB2_0183; ATP phosphoribosyltransferase regulatory subunit: BAB2_0182.
Step 2: 1-(5-Phospho-D-ribosyl)-ATP <=> Phosphoribosyl-AMP. 1-(5-Phospho-D-ribosyl)-ATP + H2O <=> Phosphoribosyl-AMP + Diphosphate (R04035, EC 3.6.1.31). Catalysed by phosphoribosyl-ATP pyrophosphohydrolase: hisE (BAB1_2087).
Step 3: Phosphoribosyl-AMP <=> 5-(5-Phospho-D-ribosylaminoformimino)-1-(5-phosphoribosyl)-imidazole-4-carboxamide. Phosphoribosyl-AMP + H2O <=> 5-(5-Phospho-D-ribosylaminoformimino)-1-(5-phosphoribosyl)-imidazole-4-carboxamide (R04037, EC 3.5.4.19). Catalysed by phosphoribosyl-AMP cyclohydrolase: BAB1_1098.
Step 4: 5-(5-Phospho-D-ribosylaminoformimino)-1-(5-phosphoribosyl)-imidazole-4-carboxamide <=> N-(5'-Phospho-D-1'-ribulosylformimino)-5-amino-1-(5''-phospho-D-ribosyl)-4-imidazolecarboxamide (R04640, EC 5.3.1.16). Catalysed by phosphoribosylformimino-5-aminoimidazole carboxamide ribotide isomerase: BAB1_2085.
Step 5: N-(5'-Phospho-D-1'-ribulosylformimino)-5-amino-1-(5''-phospho-D-ribosyl)-4-imidazolecarboxamide <=> D-erythro-1-(Imidazol-4-yl)glycerol 3-phosphate. N-(5'-Phospho-D-1'-ribulosylformimino)-5-amino-1-(5''-phospho-D-ribosyl)-4-imidazolecarboxamide + L-Glutamine <=> D-erythro-1-(Imidazol-4-yl)glycerol 3-phosphate + 1-(5'-Phosphoribosyl)-5-amino-4-imidazolecarboxamide + L-Glutamate (R04558, EC 4.3.2.10). Catalysed by imidazole glycerol-phosphate synthase subunit HisF: hisF (BAB1_2086); imidazole glycerol-phosphate synthase subunit HisH: BAB1_2084.
Step 6: D-erythro-1-(Imidazol-4-yl)glycerol 3-phosphate <=> 3-(Imidazol-4-yl)-2-oxopropyl phosphate. D-erythro-1-(Imidazol-4-yl)glycerol 3-phosphate <=> 3-(Imidazol-4-yl)-2-oxopropyl phosphate + H2O (R03457, EC 4.2.1.19). Catalysed by imidazoleglycerol-phosphate dehydratase: hisB (BAB1_2082).
Step 7: 3-(Imidazol-4-yl)-2-oxopropyl phosphate <=> L-Histidinol phosphate. L-Histidinol phosphate + 2-Oxoglutarate <=> 3-(Imidazol-4-yl)-2-oxopropyl phosphate + L-Glutamate (R03243, EC 2.6.1.9). Catalysed by histidinol-phosphate aminotransferase: BAB1_0657, hisC (BAB1_1988).
Step 8: L-Histidinol phosphate <=> L-Histidinol. L-Histidinol phosphate + H2O <=> L-Histidinol + Orthophosphate (R03013, EC 3.1.3.15). Catalysed by histidinol-phosphatase: BAB2_0044.
Step 9: L-Histidinol <=> L-Histidinal. L-Histidinol + NAD+ <=> L-Histidinal + NADH + H+ (R03012, EC 1.1.1.23). Catalysed by histidinol dehydrogenase: hisD (BAB1_0285).
Step 10: L-Histidinal <=> L-Histidine. L-Histidinal + H2O + NAD+ <=> L-Histidine + NADH + H+ (R01163, EC 1.1.1.23). Catalysed by histidinol dehydrogenase: hisD.

[Lysine biosynthesis, succinyl-DAP pathway, aspartate => lysine (module M00016, complete in this genome)]
Step 1: L-Aspartate <=> 4-Phospho-L-aspartate. ATP + L-Aspartate <=> ADP + 4-Phospho-L-aspartate (R00480, EC 2.7.2.4). Catalysed by aspartate kinase: BAB1_1874.
Step 2: 4-Phospho-L-aspartate <=> L-Aspartate 4-semialdehyde. L-Aspartate 4-semialdehyde + Orthophosphate + NADP+ <=> 4-Phospho-L-aspartate + NADPH + H+ (R02291, EC 1.2.1.11). Catalysed by aspartate-semialdehyde dehydrogenase: BAB2_0349.
Step 3: L-Aspartate 4-semialdehyde <=> (2S,4S)-4-Hydroxy-2,3,4,5-tetrahydrodipicolinate. L-Aspartate 4-semialdehyde + Pyruvate <=> (2S,4S)-4-Hydroxy-2,3,4,5-tetrahydrodipicolinate + H2O (R10147, EC 4.3.3.7). Catalysed by 4-hydroxy-tetrahydrodipicolinate synthase: BAB1_0666, BAB2_0816.
Step 4: (2S,4S)-4-Hydroxy-2,3,4,5-tetrahydrodipicolinate <=> 2,3,4,5-Tetrahydrodipicolinate. 2,3,4,5-Tetrahydrodipicolinate + NAD+ + H2O <=> (2S,4S)-4-Hydroxy-2,3,4,5-tetrahydrodipicolinate + NADH + H+ (R04198, EC 1.17.1.8). Catalysed by 4-hydroxy-tetrahydrodipicolinate reductase: dapB (BAB2_1012). Alternatively: 2,3,4,5-Tetrahydrodipicolinate + NADP+ + H2O <=> (2S,4S)-4-Hydroxy-2,3,4,5-tetrahydrodipicolinate + NADPH + H+ (R04199, EC 1.17.1.8). Catalysed by 4-hydroxy-tetrahydrodipicolinate reductase: dapB.
Step 5: 2,3,4,5-Tetrahydrodipicolinate <=> N-Succinyl-2-L-amino-6-oxoheptanedioate. Succinyl-CoA + 2,3,4,5-Tetrahydrodipicolinate + H2O <=> CoA + N-Succinyl-2-L-amino-6-oxoheptanedioate (R04365, EC 2.3.1.117). Catalysed by 2,3,4,5-tetrahydropyridine-2,6-dicarboxylate N-succinyltransferase: dapD (BAB2_0991).
Step 6: N-Succinyl-2-L-amino-6-oxoheptanedioate <=> N-Succinyl-LL-2,6-diaminoheptanedioate. N-Succinyl-LL-2,6-diaminoheptanedioate + 2-Oxoglutarate <=> N-Succinyl-2-L-amino-6-oxoheptanedioate + L-Glutamate (R04475, EC 2.6.1.17). Catalysed by acetylornithine/N-succinyldiaminopimelate aminotransferase: BAB1_0331.
Step 7: N-Succinyl-LL-2,6-diaminoheptanedioate <=> LL-2,6-Diaminoheptanedioate. N-Succinyl-LL-2,6-diaminoheptanedioate + H2O <=> Succinate + LL-2,6-Diaminoheptanedioate (R02734, EC 3.5.1.18). Catalysed by succinyl-diaminopimelate desuccinylase: dapE (BAB2_0993).
Step 8: LL-2,6-Diaminoheptanedioate <=> meso-2,6-Diaminoheptanedioate (R02735, EC 5.1.1.7). Catalysed by diaminopimelate epimerase: dapF (BAB1_1932).
Step 9: meso-2,6-Diaminoheptanedioate <=> L-Lysine. meso-2,6-Diaminoheptanedioate <=> L-Lysine + CO2 (R00451, EC 4.1.1.20). Catalysed by diaminopimelate decarboxylase: lysA (BAB1_1984).

[Leucine degradation, leucine => acetoacetate + acetyl-CoA (module M00036, complete in this genome)]
Step 1: L-Leucine <=> 4-Methyl-2-oxopentanoate. L-Leucine + 2-Oxoglutarate <=> 4-Methyl-2-oxopentanoate + L-Glutamate (R01090, EC 2.6.1.42). Catalysed by branched-chain amino acid aminotransferase: BAB2_0572.
Step 2: 4-Methyl-2-oxopentanoate + Enzyme N6-(lipoyl)lysine => [Dihydrolipoyllysine-residue (2-methylpropanoyl)transferase] S-(3-methylbutanoyl)dihydrolipoyllysine. 4-Methyl-2-oxopentanoate + Thiamin diphosphate <=> 3-Methyl-1-hydroxybutyl-ThPP + CO2 (R07601, EC 1.2.4.4). Catalysed by 2-oxoisovalerate dehydrogenase E1 component subunit alpha: BAB2_0715; 2-oxoisovalerate dehydrogenase E1 component subunit beta: BAB2_0714; 2-oxoisovalerate dehydrogenase E1 component: BAB2_0031. Then: 3-Methyl-1-hydroxybutyl-ThPP + Enzyme N6-(lipoyl)lysine <=> [Dihydrolipoyllysine-residue (2-methylpropanoyl)transferase] S-(3-methylbutanoyl)dihydrolipoyllysine + Thiamin diphosphate (R07602, EC 1.2.4.4). Catalysed by 2-oxoisovalerate dehydrogenase E1 component subunit alpha: BAB2_0715; 2-oxoisovalerate dehydrogenase E1 component subunit beta: BAB2_0714; 2-oxoisovalerate dehydrogenase E1 component: BAB2_0031.
Step 3: [Dihydrolipoyllysine-residue (2-methylpropanoyl)transferase] S-(3-methylbutanoyl)dihydrolipoyllysine <=> 3-Methylbutanoyl-CoA + Enzyme N6-(dihydrolipoyl)lysine. 3-Methylbutanoyl-CoA + Enzyme N6-(dihydrolipoyl)lysine <=> CoA + [Dihydrolipoyllysine-residue (2-methylpropanoyl)transferase] S-(3-methylbutanoyl)dihydrolipoyllysine (R04097, EC 2.3.1.168). Catalysed by 2-oxoisovalerate dehydrogenase E2 component (dihydrolipoyl transacylase): BAB2_0713.
Step 4: Enzyme N6-(dihydrolipoyl)lysine <=> Enzyme N6-(lipoyl)lysine. Reaction R07618 (BAB1_1149, lpdA-2, lpdA-3), as in step 6 of module M00009.
Step 5: From the product of step 3: 3-Methylbutanoyl-CoA <=> 3-Methylcrotonyl-CoA. 3-Methylbutanoyl-CoA + FAD <=> 3-Methylcrotonyl-CoA + FADH2 (R04095, EC 1.3.8.7). Catalysed by acyl-CoA dehydrogenase: BAB2_0439.
Step 6: 3-Methylcrotonyl-CoA <=> 3-Methylglutaconyl-CoA. ATP + 3-Methylcrotonyl-CoA + HCO3- <=> ADP + Orthophosphate + 3-Methylglutaconyl-CoA (R04138, EC 6.4.1.4). Catalysed by 3-methylcrotonyl-CoA carboxylase alpha subunit: BAB1_0018; 3-methylcrotonyl-CoA carboxylase beta subunit: BAB1_0019.
Step 7: 3-Methylglutaconyl-CoA <=> (S)-3-Hydroxy-3-methylglutaryl-CoA. (S)-3-Hydroxy-3-methylglutaryl-CoA <=> 3-Methylglutaconyl-CoA + H2O (R02085, EC 4.2.1.18). Catalysed by methylglutaconyl-CoA hydratase: BAB1_0016.
Step 8: (S)-3-Hydroxy-3-methylglutaryl-CoA <=> Acetoacetate. (S)-3-Hydroxy-3-methylglutaryl-CoA <=> Acetyl-CoA + Acetoacetate (R01360, EC 4.1.3.4). Catalysed by hydroxymethylglutaryl-CoA lyase: BAB1_0017.

[Deoxyribonucleotide biosynthesis, ADP/GDP/CDP/UDP => dATP/dGTP/dCTP/dUTP (module M00053, complete in this genome)]
Step 1: ADP <=> dADP. dADP + Thioredoxin disulfide + H2O <=> Thioredoxin + ADP (R02017, EC 1.17.4.1). Catalysed by ribonucleoside-diphosphate reductase alpha chain: BAB1_1063, nrdE (BAB2_0889); ribonucleoside-diphosphate reductase beta chain: nrdF (BAB2_0888).
Step 2: dADP <=> dATP. ATP + dADP <=> ADP + dATP (R01137, EC 2.7.4.6). Catalysed by nucleoside-diphosphate kinase: ndk (BAB1_0715).
